A KEGG organism pathway
Organism: Staphylococcus aureus MS4 (Prokaryotes > Bacteria > Bacilli > Staphylococcus)
Projected from a reference pathway through KEGG orthologs, so not all of it need apply to this organism.

## Genes
  NI36_06325: DNA mismatch repair protein MutS [K03555]
  NI36_05515: recombination and DNA strand exchange inhibitor protein [K07456]
  NI36_06330: DNA mismatch repair protein MutL [K03572]
  NI36_00310: DNA helicase II [K03657; EC 5.6.2.4]
  NI36_08225: exodeoxyribonuclease VII large subunit [K03601; EC 3.1.11.6]
  NI36_08220: exodeoxyribonuclease VII small subunit [K03602; EC 3.1.11.6]
  NI36_08795: single-stranded-DNA exonuclease [K07462; EC 3.1.-.-]
  NI36_01755: single-stranded DNA-binding protein [K03111]
  NI36_07935: single-stranded DNA-binding protein [K03111]
  NI36_10265: single-stranded DNA-binding protein [K03111]
  NI36_07600: single-stranded DNA-binding protein [K03111]
  NI36_09110: DNA polymerase III subunit alpha [K02337; EC 2.7.7.7]
  polC (NI36_06170): DNA polymerase III PolC [K03763; EC 2.7.7.7]
  NI36_00010: DNA polymerase III subunit beta [K02338; EC 2.7.7.7]
  NI36_02245: DNA polymerase III subunit gamma/tau [K02343; EC 2.7.7.7]
  NI36_08540: DNA polymerase III subunit delta [K02340; EC 2.7.7.7]
  NI36_02300: DNA polymerase III subunit delta' [K02341; EC 2.7.7.7]

The pathway described above: Mismatch repair - Staphylococcus aureus MS4
KEGG pathway sams03430
Class: Genetic Information Processing > Replication and repair

DNA mismatch repair (MMR) is a highly conserved biological pathway that plays a key role in maintaining genomic stability. MMR corrects DNA mismatches generated during DNA replication, thereby preventing mutations from becoming permanent in dividing cells. MMR also suppresses homologous recombination and was recently shown to play a role in DNA damage signaling. Defects in MMR are associated with genome-wide instability, predisposition to certain types of cancer including HNPCC, resistance to certain chemotherapeutic agents, and abnormalities in meiosis and sterility in mammalian systems. The Escherichia coli MMR pathway has been extensively studied and is well characterized. In E. coli, the mismatch-activated MutS-MutL-ATP complex licenses MutH to incise the nearest unmethylated GATC sequence. UvrD and an exonuclease generate a gap. This gap is filled by pol III and DNA ligase. The GATC sites are then methylated by Dam. Several human MMR proteins have been identified based on their homology to E. coli MMR proteins. These include human homologs of MutS and MutL. Although E. coli MutS and MutL proteins are homodimers, human MutS and MutL homologs are heterodimers. The role of hemimethylated dGATC sites as a signal for strand discrimination is not conserved from E. coli to human. Human MMR is presumed to be nick-directed in vivo, and is thought to discriminate daughter and template strands using a strand-specific nick.
